One subsystem of AGORA2 Streptococcus salivarius M18, a genome-scale metabolic model of Streptococcus salivarius M18, version 2.01: 8 reactions and 13 genes.

- L-arginine + Glyceraldehyde 3-phosphate <=> proton + L-N2-(2-Carboxyethyl)arginine + hydrogenphosphate in the cytosol. D-Glyceraldehyde 3-phosphate phosphatase, encoded by WP_004182615.1 or SSALIVM18_RS05370 or WP_004183178.1 or SSALIVM18_RS07795.
- Carbon dioxide + Water <=> proton + Bicarbonate in the cytosol. Carboxylic Acid Dissociation (EC 4.2.1.1), encoded by (SSALIVM18_RS08370 or SSALIVM18_RS09235) or (WP_002886981.1 or WP_004183344.1).
- 2-Hydroxymethylnaphthalene + Nicotinamide adenine dinucleotide <=> 2-Naphthaldehyde + proton + Nicotinamide adenine dinucleotide - reduced in the cytosol. alcohol:NAD+ oxidoreductase, encoded by SSALIVM18_RS04595 or SSALIVM18_RS09525 or SSALIVM18_RS04310.
- 1-Hydroxymethylnaphthalene + Nicotinamide adenine dinucleotide <=> 1-Naphthaldehyde + proton + Nicotinamide adenine dinucleotide - reduced in the cytosol. alcohol:NAD+ oxidoreductase, encoded by SSALIVM18_RS09525 or SSALIVM18_RS04310 or SSALIVM18_RS04595.
- Primary alcohol + Nicotinamide adenine dinucleotide <=> Aldehyde + proton + Nicotinamide adenine dinucleotide - reduced in the cytosol. primary_alcohol:NAD+ oxidoreductase, encoded by SSALIVM18_RS09525 or SSALIVM18_RS04310 or SSALIVM18_RS04595.
- [Acetyl-CoA carboxylase] phosphate + Water <=> [Acetyl-CoA carboxylase] + proton + hydrogenphosphate in the cytosol. [Acetyl-CoA carboxylase] phosphate phosphohydrolase, encoded by WP_002887071.1.
- Hydrogen peroxide + methanol => formaldehyde + 2 Water in the cytosol. Peroxidase (Multiple Substrates) (EC 1.11.1.21, 1.11.1.6, 1.11.1.7), encoded by WP_004182543.1.
- Secondary alcohol + Nicotinamide adenine dinucleotide <=> proton + Ketone + Nicotinamide adenine dinucleotide - reduced in the cytosol. Secondary_alcohol:NAD+ oxidoreductase, encoded by SSALIVM18_RS04595 or SSALIVM18_RS09525 or SSALIVM18_RS04310.

Subsystem: Miscellaneous